Aminobenzoate degradation in Clostridium botulinum H04402 065
Subsystem of AGORA2 Clostridium botulinum H04402 065, a genome-scale metabolic model of Clostridium botulinum H04402 065, version 2.01. It holds 4 reactions and 5 genes.

1. 4-Aminobenzoate carboxy-lyase (4ABCL)
   4-Aminobenzoate + H+ <-> Aniline + CO2  (cytosol)
   Genes: H04402_RS01355

2. 2-Aminobenzoate carboxy-lyase (ABCL)
   anthranilate + H+ <-> Aniline + CO2  (cytosol)
   Genes: H04402_RS01355

3. 4 hydroxybenzoate carboxy lyase phenol forming (4HBZCL)
   4-hydroxybenzoate + H+ <-> CO2 + Phenol  (cytosol)
   Genes: H04402_RS00130 or WP_014519432.1

4. 4-Nitrophenyl phosphate phosphohydrolase (4NTPPH2), EC 3.1.3.1, 3.1.3.2, 3.1.3.41
   4-nitrophenyl phosphate(2-) + H2O -> H+ + phosphate + 4-Hydroxynitrobenzene, p-Nitrophenol  (cytosol)
   Genes: WP_014521585.1 or WP_041926533.1

Genes: H04402_RS01355, H04402_RS00130, WP_014519432.1, WP_014521585.1, WP_041926533.1